One subsystem of E. coli iJR904 (bioasp/meneco-pp), a genome-scale metabolic model of an organism or community that the file does not name: 4 reactions.
The model file names no subsystems; reactions are grouped by the subsystem or pathway that their identifiers have in BiGG, VMH, KEGG or MetaCyc, so a group may be only a fragment of its pathway.

- 2 Glyoxylate + H+ -> CO2 + 2-Hydroxy-3-oxopropanoate in the cytosol. Glyoxalate carboligase (EC 4.1.1.47), no gene assigned.
- ATP C10H12N5O13P3 + (R)-Glycerate -> ADP C10H12N5O10P2 + H+ + 3-Phospho-D-glycerate in the cytosol. Glycerate kinase (EC 2.7.1.31), no gene assigned.
- Glyoxylate + H+ + NADH -> NAD+ + Glycolate C2H3O3 in the cytosol. Glycolate dehydrogenase (NAD) (EC 1.1.1.26, 1.1.1.29, 1.1.1.79), no gene assigned.
- Glyoxylate + H+ + NADPH -> NADP+ + Glycolate C2H3O3 in the cytosol. Glycolate dehydrogenase (NADP) (EC 1.1.1.79), no gene assigned.

Subsystem: Glyoxylate Metabolism